AGORA2 Staphylococcus aureus subsp aureus C160: Transport, extracellular (part 2 of 2)
Organism: Staphylococcus aureus subsp aureus C160
183 reactions and 140 genes.

86. Glycyl-L-phenylalanine transport via ABC system (GLYPHEabc)
   ATP [cytosol] + Glycylphenylalanine [extracellular space] + H2O [cytosol] → ADP [cytosol] + Glycylphenylalanine [cytosol] + H+ [cytosol] + phosphate [cytosol]
   Genes: (SFAG_RS12615 or SFAG_RS12640) or (SFAG_RS12605 or SFAG_RS12650) or (SFAG_RS12635 or SFAG_RS12610) or SFAG_RS07155 or (SFAG_RS12630 or SFAG_RS12620 or SFAG_RS09220 or SFAG_RS12625)

87. Glycyl-L-proline transport via ABC system (GLYPROabc)
   ATP [cytosol] + Glycylproline [extracellular space] + H2O [cytosol] → ADP [cytosol] + Glycylproline [cytosol] + H+ [cytosol] + phosphate [cytosol]
   Genes: (SFAG_RS12615 or SFAG_RS12640) or (SFAG_RS12605 or SFAG_RS12650) or (SFAG_RS12635 or SFAG_RS12610) or SFAG_RS07155 or (SFAG_RS12620 or SFAG_RS12630 or SFAG_RS09220 or SFAG_RS12625)

88. Glycyl-L-tyrosine transport via ABC system (GLYTYRabc)
   ATP [cytosol] + Glycyl-L-tyrosine [extracellular space] + H2O [cytosol] → ADP [cytosol] + Glycyl-L-tyrosine [cytosol] + H+ [cytosol] + phosphate [cytosol]
   Genes: (SFAG_RS12640 or SFAG_RS12615) or (SFAG_RS12605 or SFAG_RS12650) or (SFAG_RS12635 or SFAG_RS12610) or SFAG_RS07155 or (SFAG_RS12625 or SFAG_RS09220 or SFAG_RS12630 or SFAG_RS12620)

89. Glycine Reversible Transport via Proton Symport (GLYt2r)
   Glycine [extracellular space] + H+ [extracellular space] ⇌ Glycine [cytosol] + H+ [cytosol]
   Genes: 585150.3.1951_7.peg or 585150.3.840_7.peg

90. H2O Transport via Diffusion (H2Ot)
   H2O [extracellular space] ⇌ H2O [cytosol]

91. h2s transport (diffusion) (H2St)
   Hydrogen sulfide [extracellular space] ⇌ Hydrogen sulfide [cytosol]

92. Heme transport via ABC system (HEMEti), EC 3.6.3.41
   ATP [cytosol] + H2O [cytosol] + Protoheme [extracellular space] → ADP [cytosol] + H+ [cytosol] + Protoheme [cytosol] + phosphate [cytosol]
   Genes: SFAG_RS05720 and (SFAG_RS05725 or SFAG_RS12900 or SFAG_RS08655) and SFAG_RS05715

93. Mercury (Hg+2) ABC transporter (HG2abc)
   ATP [cytosol] + H2O [cytosol] + Hg2+ [cytosol] → ADP [cytosol] + H+ [cytosol] + Hg2+ [extracellular space] + phosphate [cytosol]
   Genes: SFAG_RS11465 or SFAG_RS07565

94. Transport of L-Histidine by Y+ Transporter (HISCAT1)
   L-histidine [cytosol] ⇌ L-histidine [extracellular space]
   Genes: 585150.3.705_16.peg

95. L-isoleucine reversible transport via proton symport (ILEt2r)
   H+ [extracellular space] + L-isoleucine [extracellular space] ⇌ H+ [cytosol] + L-isoleucine [cytosol]
   Genes: SFAG_RS14815 or SFAG_RS09010 or SFAG_RS09550

96. Transport of L-Isoleucine  via Sodium Symport (ILEt4)
   L-isoleucine [extracellular space] + Sodium [extracellular space] → L-isoleucine [cytosol] + Sodium [cytosol]
   Genes: 585150.3.2403_27.peg

97. Inosine Transport in via Proton Symport, Reversible (INSt2)
   H+ [extracellular space] + Inosine [extracellular space] ⇌ H+ [cytosol] + Inosine [cytosol]
   Genes: SFAG_RS10615

98. Lactose transport via PEP:Pyr PTS (LACpts), EC 2.8.3.1
   Lactose [extracellular space] + Phosphoenolpyruvate [cytosol] → Lactose 6-phosphate [cytosol] + Pyruvate [cytosol]
   Genes: SFAG_RS05790 or SFAG_RS05795 or SFAG_RS05790

99. L-leucine reversible transport via proton symport (LEUt2r)
   H+ [extracellular space] + L-leucine [extracellular space] ⇌ H+ [cytosol] + L-leucine [cytosol]
   Genes: SFAG_RS09550 or SFAG_RS09010 or SFAG_RS14815

100. Transport of L-Leucine via Sodium Symport (LEUt4)
   L-leucine [extracellular space] + Sodium [extracellular space] → L-leucine [cytosol] + Sodium [cytosol]
   Genes: 585150.3.2403_27.peg

101. L-lysine transport out via proton antiport (cytoplasm to extracellular) (LYSt3)
   H+ [extracellular space] + L-lysine [cytosol] → H+ [cytosol] + L-lysine [extracellular space]
   Genes: SFAG_RS12155

102. L-Lactate Reversible Transport via Proton Symport (L_LACt2r)
   H+ [extracellular space] + L-lactate [extracellular space] ⇌ H+ [cytosol] + L-lactate [cytosol]
   Genes: SFAG_RS08630 or SFAG_RS06670

103. na1[c]/malate symporter (MALNAt)
   L-malate [extracellular space] + Sodium [extracellular space] ⇌ L-malate [cytosol] + Sodium [cytosol]
   Genes: SFAG_RS08205

104. L-malate reversible transport via proton symport (MALt2r)
   H+ [extracellular space] + L-malate [extracellular space] ⇌ H+ [cytosol] + L-malate [cytosol]
   Genes: SFAG_RS08205

105. maltohexaose transport via ABC system (MALTHXabc)
   ATP [cytosol] + H2O [cytosol] + Maltohexaose [extracellular space] → ADP [cytosol] + H+ [cytosol] + Maltohexaose [cytosol] + phosphate [cytosol]
   Genes: SFAG_RS09110 or SFAG_RS09115 or SFAG_RS09100 or SFAG_RS09105

106. Maltotriose transport via ABC system (MALTTRabc), EC 3.6.3
   ATP [cytosol] + H2O [cytosol] + maltotriose [extracellular space] → ADP [cytosol] + H+ [cytosol] + maltotriose [cytosol] + phosphate [cytosol]
   Genes: SFAG_RS09115 and SFAG_RS09100 and SFAG_RS09105 and SFAG_RS09110

107. maltose transport via ABC system (MALTabc), EC 3.6.3.19
   ATP [cytosol] + H2O [cytosol] + Maltose [extracellular space] → ADP [cytosol] + H+ [cytosol] + Maltose [cytosol] + phosphate [cytosol]
   Genes: SFAG_RS09100 or SFAG_RS09100 or (SFAG_RS09105 and SFAG_RS09110 and SFAG_RS09115)

108. maltose transport via PEP:Pyr PTS (MALTpts)
   Maltose [extracellular space] + Phosphoenolpyruvate [cytosol] → Maltose 6-phosphate [cytosol] + Pyruvate [cytosol]
   Genes: SFAG_RS09245 and SFAG_RS13120 and unknown gene and SFAG_RS09245

109. Mannose-6-phosphate transport via phosphate antiport (MAN6Pt6_2)
   D-Mannose 6-phosphate [extracellular space] + 2 phosphate [cytosol] → D-Mannose 6-phosphate [cytosol] + 2 phosphate [extracellular space]
   Genes: SFAG_RS09140

110. mannose transport via ABC transporter (MANabc)
   ATP [cytosol] + H2O [cytosol] + D-Mannose [extracellular space] → ADP [cytosol] + H+ [cytosol] + D-Mannose [cytosol] + phosphate [cytosol]

111. D-mannose transport via PEP:Pyr PTS (MANpts)
   D-Mannose [extracellular space] + Phosphoenolpyruvate [cytosol] → D-Mannose 6-phosphate [cytosol] + Pyruvate [cytosol]
   Genes: SFAG_RS07980 and SFAG_RS07980 and SFAG_RS13120 and unknown gene and SFAG_RS07980

112. L-methionyl-L-alanine transport via ABC system (METALAabc)
   ATP [cytosol] + H2O [cytosol] + L-methionyl-L-alanine [extracellular space] → ADP [cytosol] + H+ [cytosol] + L-methionyl-L-alanine [cytosol] + phosphate [cytosol]
   Genes: (SFAG_RS12640 or SFAG_RS12615) or (SFAG_RS12650 or SFAG_RS12605) or (SFAG_RS12610 or SFAG_RS12635) or SFAG_RS07155 or (SFAG_RS12630 or SFAG_RS12620 or SFAG_RS12625 or SFAG_RS09220)

113. D-methionine transport via ABC system (METDabc)
   ATP [cytosol] + H2O [cytosol] + D-Methionine [extracellular space] → ADP [cytosol] + H+ [cytosol] + D-Methionine [cytosol] + phosphate [cytosol]
   Genes: (SFAG_RS10275 or SFAG_RS12220) and unknown gene and (SFAG_RS10270 or SFAG_RS12215)

114. L-methionine S-oxide transport via ABC system (METSOX1abc)
   ATP [cytosol] + H2O [cytosol] + L-Methionine Sulfoxide [extracellular space] → ADP [cytosol] + H+ [cytosol] + L-Methionine Sulfoxide [cytosol] + phosphate [cytosol]
   Genes: (SFAG_RS12220 or SFAG_RS10275) and (SFAG_RS12215 or SFAG_RS10270) and unknown gene

115. L-methionine R-oxide transport via ABC system (METSOX2abc)
   ATP [cytosol] + H2O [cytosol] + L-methionine-R-sulfoxide [extracellular space] → ADP [cytosol] + H+ [cytosol] + L-methionine-R-sulfoxide [cytosol] + phosphate [cytosol]
   Genes: (SFAG_RS12215 or SFAG_RS10270) and unknown gene and (SFAG_RS10275 or SFAG_RS12220)

116. L-methionine transport via ABC system (METabc)
   ATP [cytosol] + H2O [cytosol] + L-methionine [extracellular space] → ADP [cytosol] + H+ [cytosol] + L-methionine [cytosol] + phosphate [cytosol]
   Genes: 585150.3.552_25.peg

117. L-methionine reversible transport via proton symport (METt2r)
   H+ [extracellular space] + L-methionine [extracellular space] ⇌ H+ [cytosol] + L-methionine [cytosol]
   Genes: 585150.3.716.peg

118. Menaquinone Secretion/ Uptake (Menaquinone 8) (MK8t)
   Menaquinone 8 [cytosol] ⇌ Menaquinone 8 [extracellular space]

119. mannitol transport via PEP:Pyr PTS (MNLpts)
   D-Mannitol [extracellular space] + Phosphoenolpyruvate [cytosol] → D-Mannitol 1-phosphate [cytosol] + Pyruvate [cytosol]
   Genes: SFAG_RS18865 and SFAG_RS18875 and unknown gene and SFAG_RS13120 and SFAG_RS18865

120. manganese transport via ABC system (MNabc), EC 3.6.3.35
   ATP [cytosol] + H2O [cytosol] + Mn2+ [extracellular space] → ADP [cytosol] + H+ [cytosol] + Mn2+ [cytosol] + phosphate [cytosol]
   Genes: SFAG_RS11160 and SFAG_RS11155 and SFAG_RS11165 and unknown gene

121. manganese transport in via proton symport (MNt2)
   H+ [extracellular space] + Mn2+ [extracellular space] → H+ [cytosol] + Mn2+ [cytosol]
   Genes: SFAG_RS13225

122. Menaquinone 7 secretion (MQN7te)
   Menaquinone 7 [cytosol] → Menaquinone 7 [extracellular space]

123. Nicotinic acid transport by proton symport reversible (NACt2r)
   H+ [cytosol] + Nicotinate [cytosol] ⇌ H+ [extracellular space] + Nicotinate [extracellular space]

124. sodium transport out via proton antiport (NAt3)
   H+ [extracellular space] + Sodium [cytosol] → H+ [cytosol] + Sodium [extracellular space]
   Genes: (SFAG_RS12745 or SFAG_RS11145 or SFAG_RS07030) or (SFAG_RS06315 and (SFAG_RS11145 or SFAG_RS07030 or SFAG_RS12745))

125. Nicotinamide transport by proton symport reversible (NCAMt2r)
   H+ [cytosol] + Nicotinamide [cytosol] ⇌ H+ [extracellular space] + Nicotinamide [extracellular space]

126. Transport of Ammonium ion (NH4tb), EC 3.2.1.18
   Ammonium [extracellular space] ⇌ Ammonium [cytosol]

127. nickel transport via ABC system (NIabc), EC 3.6.3.24
   ATP [cytosol] + H2O [cytosol] + nickel [extracellular space] → ADP [cytosol] + H+ [cytosol] + nickel [cytosol] + phosphate [cytosol]
   Genes: SFAG_RS08220

128. nitrate transport in via proton symport (NO3t2)
   H+ [extracellular space] + Nitrate [extracellular space] → H+ [cytosol] + Nitrate [cytosol]
   Genes: SFAG_RS06775

129. nitrate transport in via nitrite antiport (NO3t7)
   Nitrite [cytosol] + Nitrate [extracellular space] → Nitrite [extracellular space] + Nitrate [cytosol]
   Genes: 585150.3.786_15.peg

130. O2 transport in via diffusion (O2t5i)
   O2 [extracellular space] → O2 [cytosol]

131. Lead (Pb+2) ABC transporter (PBt)
   ATP [cytosol] + H2O [cytosol] + Lead [cytosol] → ADP [cytosol] + H+ [cytosol] + Lead [extracellular space] + phosphate [cytosol]
   Genes: SFAG_RS07565 or SFAG_RS11465

132. pimelate transport via diffusion, reversible (PIMEtr)
   Pimelate [extracellular space] ⇌ Pimelate [cytosol]

133. phosphate transport via ABC system (PIabc), EC 3.6.3.27
   ATP [cytosol] + H2O [cytosol] + phosphate [extracellular space] → ADP [cytosol] + H+ [cytosol] + 2 phosphate [cytosol]
   Genes: SFAG_RS14725 and SFAG_RS14710 and SFAG_RS14720 and SFAG_RS14715

134. PIt6b irreversible (PIt6bi)
   H+ [extracellular space] + phosphate [extracellular space] → H+ [cytosol] + phosphate [cytosol]
   Genes: SFAG_RS11320

135. PIt7ir
   3 Sodium [extracellular space] + phosphate [extracellular space] → 3 Sodium [cytosol] + phosphate [cytosol]
   Genes: SFAG_RS08615

136. Pantothenate sodium symporter (PNTOt4)
   Sodium [extracellular space] + (R)-Pantothenate [extracellular space] → Sodium [cytosol] + (R)-Pantothenate [cytosol]
   Genes: 585150.3.2507_1.peg

137. Diphosphate export via proton symport (PPIt2e)
   H+ [cytosol] + Diphosphate [cytosol] → H+ [extracellular space] + Diphosphate [extracellular space]
   Genes: SFAG_RS11320

138. Transport of Proline via Pat4 (PROPAT4te)
   L-proline [extracellular space] ⇌ L-proline [cytosol]
   Genes: SFAG_RS10870

139. L proline transport in via proton symport (PROt2)
   H+ [extracellular space] + L-proline [extracellular space] → H+ [cytosol] + L-proline [cytosol]
   Genes: SFAG_RS10870

140. Na+/Proline-L Symporter (PROt4)
   Sodium [extracellular space] + L-proline [extracellular space] → Sodium [cytosol] + L-proline [cytosol]
   Genes: SFAG_RS17580

141. Putrescine-ABC transport (PTRCabc), EC 3.6.3.31
   ATP [cytosol] + H2O [cytosol] + Putrescine [extracellular space] → ADP [cytosol] + H+ [cytosol] + phosphate [cytosol] + Putrescine [cytosol]
   Genes: unknown gene and SFAG_RS13205 and unknown gene and SFAG_RS13200 and unknown gene and SFAG_RS13210 and SFAG_RS13195

142. riboflavin transport in via proton symport reversible (RIBFLVt2r)
   H+ [extracellular space] + Riboflavin [extracellular space] ⇌ H+ [cytosol] + Riboflavin [cytosol]
   Genes: SFAG_RS15175

143. salicin transport via PEP:Pyr PTS (SALCpts)
   Phosphoenolpyruvate [cytosol] + Salicin [extracellular space] → Pyruvate [cytosol] + Salicin 6-phosphate [cytosol]
   Genes: unknown gene and SFAG_RS13120 and unknown genes

144. D sorbitol transport via PEPPyr PTS (SBTpts)
   Phosphoenolpyruvate [cytosol] + D-glucitol [extracellular space] → Pyruvate [cytosol] + D-Sorbitol 6-phosphate [cytosol]
   Genes: unknown gene and SFAG_RS13120 and unknown genes

145. L-serine reversible transport via proton symport (SERt2r)
   H+ [extracellular space] + L-serine [extracellular space] ⇌ H+ [cytosol] + L-serine [cytosol]
   Genes: SFAG_RS07025 or SFAG_RS16150

146. Siroheme transport via ABC system (SHEMEabc)
   ATP [cytosol] + H2O [cytosol] + Siroheme [extracellular space] → ADP [cytosol] + H+ [cytosol] + phosphate [cytosol] + Siroheme [cytosol]

147. sulfate transport in via proton symport (SO4t2)
   H+ [extracellular space] + sulfate [extracellular space] ⇌ H+ [cytosol] + sulfate [cytosol]

148. spermidine transport via ABC system (SPMDabc), EC 3.6.3.31
   ATP [cytosol] + H2O [cytosol] + Spermidine [extracellular space] → ADP [cytosol] + H+ [cytosol] + phosphate [cytosol] + Spermidine [cytosol]
   Genes: unknown gene and SFAG_RS13205 and unknown gene and SFAG_RS13195 and SFAG_RS13210 and unknown gene and SFAG_RS13200

149. succinate transport via proton symport (SUCCt2r)
   H+ [extracellular space] + Succinate [extracellular space] ⇌ H+ [cytosol] + Succinate [cytosol]

150. sucrose transport via PEP:Pyr PTS (SUCpts), EC 2.7.1.69
   Phosphoenolpyruvate [cytosol] + Sucrose [extracellular space] → Pyruvate [cytosol] + Sucrose 6-phosphate [cytosol]
   Genes: SFAG_RS13120 and unknown gene and SFAG_RS06725 and SFAG_RS06725

151. Thymidine Transport in via Proton Symport Reversible (THMDt2r)
   H+ [extracellular space] + Thymidine [extracellular space] ⇌ H+ [cytosol] + Thymidine [cytosol]
   Genes: SFAG_RS10615

152. Thymidine Transport in via Sodium Symport (THMDt4)
   Sodium [extracellular space] + Thymidine [extracellular space] → Sodium [cytosol] + Thymidine [cytosol]
   Genes: SFAG_RS09590

153. thiamine transport via ABC system (THMabc)
   ATP [cytosol] + H2O [cytosol] + Thiamin [extracellular space] → ADP [cytosol] + H+ [cytosol] + phosphate [cytosol] + Thiamin [cytosol]

154. Thiamine Transport in via Proton Antiport (THMt3)
   H+ [cytosol] + Thiamin [extracellular space] ⇌ H+ [extracellular space] + Thiamin [cytosol]

155. Trimethylamine N-oxide transport via proton symport, reversible (TMAOt2r)
   H+ [extracellular space] + Trimethylamine N-oxide [extracellular space] ⇌ H+ [cytosol] + Trimethylamine N-oxide [cytosol]

156. Trimethylamine transport via proton symport, reversible (TMAt2r)
   H+ [extracellular space] + trimethylamine [extracellular space] ⇌ H+ [cytosol] + trimethylamine [cytosol]

157. trehalose transport via PEP:Pyr PTS (TREpts), EC 2.7.1.69
   Phosphoenolpyruvate [cytosol] + Trehalose [extracellular space] → Pyruvate [cytosol] + alpha,alpha-Trehalose 6-phosphate [cytosol]
   Genes: SFAG_RS10330 and unknown gene and SFAG_RS13120 and SFAG_RS10330

158. uracil transport in via proton symport (URAt2)
   H+ [extracellular space] + uracil [extracellular space] → H+ [cytosol] + uracil [cytosol]
   Genes: SFAG_RS13690

159. Urea Transport via Facilitate Diffusion (UREAt)
   Urea [extracellular space] ⇌ Urea [cytosol]
   Genes: SFAG_RS06245

160. Uridine Transport in via Proton Symport Reversible (URIt2r)
   H+ [extracellular space] + Uridine [extracellular space] ⇌ H+ [cytosol] + Uridine [cytosol]
   Genes: SFAG_RS10615

161. Uridine Transport in via Sodium Symport (URIt4)
   Sodium [extracellular space] + Uridine [extracellular space] → Sodium [cytosol] + Uridine [cytosol]
   Genes: SFAG_RS09590

162. L-valine reversible transport via proton symport (VALt2r)
   H+ [extracellular space] + L-valine [extracellular space] ⇌ H+ [cytosol] + L-valine [cytosol]
   Genes: SFAG_RS09550 or SFAG_RS09010 or SFAG_RS14815

163. L-Valine Transport in via Sodium Symport (VALt4)
   Sodium [extracellular space] + L-valine [extracellular space] → Sodium [cytosol] + L-valine [cytosol]
   Genes: 585150.3.2403_27.peg

164. xanthine transport in via proton symport (XANt2)
   H+ [extracellular space] + Xanthine [extracellular space] → H+ [cytosol] + Xanthine [cytosol]
   Genes: 585150.3.501.peg

165. zinc transport via ABC system (ZNabc), EC 3.6.3.5
   ATP [cytosol] + H2O [cytosol] + Zinc [extracellular space] → ADP [cytosol] + H+ [cytosol] + phosphate [cytosol] + Zinc [cytosol]
   Genes: SFAG_RS15530 and SFAG_RS15525 and unknown gene

166. Major Facilitator (Mfs) Tcdb:2.A.18.6.3 (r1144)
   L-glutamate [extracellular space] + Sodium [extracellular space] → L-glutamate [cytosol] + Sodium [cytosol]
   Genes: SFAG_RS06540

167. Free Diffusion (r1421)
   formaldehyde [extracellular space] ⇌ formaldehyde [cytosol]

168. Y+Lat2 Utilized Transport (r1667)
   L-arginine [extracellular space] + Ornithine [cytosol] ⇌ L-arginine [cytosol] + Ornithine [extracellular space]
   Genes: 585150.3.2135.peg or 585150.3.29.peg

169. Major Facilitator(MFS) TCDB:2.A.1.14.6 (r2137)
   Chloride [extracellular space] ⇌ Chloride [cytosol]

170. Adenosylcobalamin transport via ABC system (ADOCBLabc)
   Adenosylcobalamin [extracellular space] + ATP [cytosol] + H2O [cytosol] → Adenosylcobalamin [cytosol] + ADP [cytosol] + H+ [cytosol] + phosphate [cytosol]
   Genes: 585150.3.1164_55.peg

171. Release of B12 by SIMPle Diffusion (CBLTDe)
   Adenosylcobalamin [cytosol] → Adenosylcobalamin [extracellular space]

172. Cob(1)alamin transport via ABC system (CBL1abc), EC 3.6.3.33
   ATP [cytosol] + Cob(I)alamin [extracellular space] + H2O [cytosol] → ADP [cytosol] + Cob(I)alamin [cytosol] + H+ [cytosol] + phosphate [cytosol]

173. Cobalamin secretion (CBl1te)
   Cob(I)alamin [cytosol] → Cob(I)alamin [extracellular space]

174. Copper transport via ABC system (Cuabc), EC 3.6.3.4
   ATP [cytosol] + Cu2+ [extracellular space] + H2O [cytosol] → ADP [cytosol] + Cu2+ [cytosol] + H+ [cytosol] + phosphate [cytosol]
   Genes: SFAG_RS11465 or SFAG_RS07565

175. Copper export via ATPase (Cut1), EC 3.6.3, 3.6.3.4
   ATP [cytosol] + Cu2+ [cytosol] + H2O [cytosol] → ADP [cytosol] + Cu2+ [extracellular space] + H+ [cytosol] + phosphate [cytosol]
   Genes: SFAG_RS07565 or SFAG_RS11465

176. H+/K+ Gastric/Non-Gastric P-ATPase And ABC ATPase (HKt), EC 3.6.3.10, 3.6.3.12
   ATP [cytosol] + H2O [cytosol] + potassium [extracellular space] → ADP [cytosol] + H+ [extracellular space] + potassium [cytosol] + phosphate [cytosol]
   Genes: SFAG_RS18485 or SFAG_RS18490 or SFAG_RS18480

177. potassium transport via uniport reversible (facilitated diffusion) (Kt1r)
   potassium [extracellular space] ⇌ potassium [cytosol]

178. potassium proton antiporter irreversible (Kt3)
   H+ [extracellular space] + potassium [cytosol] → H+ [cytosol] + potassium [extracellular space]
   Genes: SFAG_RS13140

179. ammonium transport out via K+ antiport (NH4t4)
   potassium [cytosol] + Ammonium [extracellular space] → potassium [extracellular space] + Ammonium [cytosol]
   Genes: SFAG_RS18295

180. magnesium transport via ABC system (MG2abc), EC 3.6.3.2
   ATP [cytosol] + H2O [cytosol] + magnesium [extracellular space] → ADP [cytosol] + H+ [cytosol] + magnesium [cytosol] + phosphate [cytosol]

181. magnesium transport in/out via permease (no H+) (MGt5)
   magnesium [cytosol] ⇌ magnesium [extracellular space]
   Genes: SFAG_RS06720 or SFAG_RS06550

182. D-ribose transport out via ABC system (RIBABCte)
   ATP [cytosol] + H2O [cytosol] + D-ribose [cytosol] → ADP [cytosol] + H+ [cytosol] + phosphate [cytosol] + D-ribose [extracellular space]
   Genes: unknown genes and SFAG_RS09390 and unknown gene

183. D-ribose transport via ABC system (RIBabc), EC 3.6.3.17
   ATP [cytosol] + H2O [cytosol] + D-ribose [extracellular space] → ADP [cytosol] + H+ [cytosol] + phosphate [cytosol] + D-ribose [cytosol]
   Genes: unknown genes and SFAG_RS09390) or SFAG_RS09395